Triacylglycerol metabolism TG(10:0/20:0/22:0) (PW007798)

Organism: Saccharomyces cerevisiae S288C
Source: YMDB

Reactions of these enzymes among the pathway's metabolites
1. DG(10:0/22:0/0:0) + Cytidine triphosphate => PA(10:0/20:0) + Hydrogen Ion + CDP; enzyme: CTP-dependent diacylglycerol kinase 1 (DGK1)
2. PA(10:0/20:0) + Water => DG(10:0/22:0/0:0) + Phosphate; enzyme: Phosphatidic acid phosphohydrolase 1 (PAH1)
3. DG(10:0/22:0/0:0) + water => hydron + Palmitic acid + MG(20:0/0:0/0:0); enzyme: Lipase 3 (TGL3)
4. MG(20:0/0:0/0:0) + water => Palmitic acid + hydron + Glycerol; enzyme: Monoglyceride lipase (YJU3)

Proteins
Diacylglycerol O-acyltransferase 1 (DGA1, YOR245C, Q08650); Probable 1-acyl-sn-glycerol-3-phosphate acyltransferase (SLC1, YDL052C, P33333); Glycerol-3-phosphate O-acyltransferase 1 (GPT1, YBL011W, P32784); Glycerol-3-phosphate O-acyltransferase 2 (GPT2, YKR067W, P36148); Lysophospholipid acyltransferase (ALE1, YOR175C, Q08548); CTP-dependent diacylglycerol kinase 1 (DGK1, YOR311C, Q12382); Sterol esterase TGL1 (TGL1, YKL140W, P34163); Lipase 2 (TGL2, YDR058C, P54857); Lipase 3 (TGL3, YMR313C, P40308); Lipase 5 (TGL5, YOR081C, Q12043); Lipase 4 (TGL4, YKR089C, P36165); Monoglyceride lipase (YJU3, YKL094W, P28321); Phosphatidic acid phosphohydrolase 1 (PAH1, YMR165C, P32567); Lysophosphatidic acid:oleoyl-CoA acyltransferase 1 (LOA1, YPR139C, Q06508)

Metabolites
Coenzyme A; CDP; Palmitic acid; Glycerol 3-phosphate; Cytidine triphosphate; Glycerol; cerotic acid; hydron; water; phosphate; PA(16:0/16:1(9Z)); DG(10:0/22:0/0:0); LPA(10:0/0:0); MG(20:0/0:0/0:0); PA(10:0/20:0); TG(10:0/20:0/22:0)